One subsystem of GCF_000154205.1_ASM15420v1_genomic (zimmmermann-kogadeeva-group/GEMsembler), a genome-scale metabolic model of an organism or community that the file does not name: 3 reactions and 1 gene.

1. (2R,3S)-3-methylmalate:NAD+ oxidoreductase, EC 1.1.1.85
   NAD + D-erythro-3-Methylmalate => CO2 + NADH + 2-Oxobutyrate  (cytosol)
   Genes: NZ_DS362240.1_6984_8033

2. 3-Isopropylmalate:NAD+ oxidoreductase, EC 1.1.1.85
   NAD + 3-Isopropylmalate <=> H+ + NADH + 2-isopropyl-3-oxosuccinate  (cytosol)
   Genes: NZ_DS362240.1_6984_8033

3. 3-isopropylmalate dehydrogenase, EC 1.1.1.85
   NAD + 3-Isopropylmalate => CO2 + NADH + 4MOP  (cytosol)
   Genes: NZ_DS362240.1_6984_8033

Subsystem: aliphatic glucosinolate biosynthesis, side chain elongation cycle